One subsystem of KBase model GCF_000024765.1, a genome-scale metabolic model of Halothiobacillus neapolitanus c2: 11 reactions and 8 genes.
The model file names no subsystems; reactions are grouped by the subsystem or pathway that their identifiers have in BiGG, VMH, KEGG or MetaCyc, so a group may be only a fragment of its pathway.

1. CoA:apo-[acyl-carrier-protein] pantetheinephosphotransferase, EC 2.7.8.-, 2.7.8.7
   CoA + apo-ACP <-> Adenosine 3-5-bisphosphate + ACP  (cytosol)
   Genes: HNEAP_RS06935

2. ATP:pantothenate 4'-phosphotransferase, EC 2.7.1.33
   ATP + PAN <-> ADP + H+ + 4-phosphopantothenate  (cytosol)
   Genes: HNEAP_RS01505

3. (R)-4'-Phosphopantothenate:L-cysteine ligase, EC 6.3.2.5
   CTP + L-Cysteine + 4-phosphopantothenate -> PPi + CMP + 2 H+ + (R)-4'-Phosphopantothenoyl-L-cysteine  (cytosol)
   Genes: HNEAP_RS00860

4. N-[(R)-4'-Phosphopantothenoyl]-L-cysteine carboxy-lyase, EC 4.1.1.36
   H+ + (R)-4'-Phosphopantothenoyl-L-cysteine -> CO2 + Phosphopantetheine  (cytosol)
   Genes: HNEAP_RS00860

5. ATP:pantetheine-4'-phosphate adenylyltransferase, EC 2.7.7.3
   ATP + Phosphopantetheine <-> PPi + Dephospho-CoA  (cytosol)
   Genes: HNEAP_RS07800

6. ATP:dephospho-CoA 3'-phosphotransferase, EC 2.7.1.24
   ATP + Dephospho-CoA -> ADP + CoA + H+  (cytosol)
   Genes: HNEAP_RS07925

7. (R)-4'-Phosphopantothenate:L-cysteine ligase, EC 6.3.2.5, 6.3.2.51
   ATP + L-Cysteine + 4-phosphopantothenate -> PPi + AMP + 2 H+ + (R)-4'-Phosphopantothenoyl-L-cysteine  (cytosol)
   Genes: HNEAP_RS00860

8. (R)-Pantoate:NADP+ 2-oxidoreductase, EC 1.1.1.169
   NADP + Pantoate <-> NADPH + H+ + 2-Dehydropantoate  (cytosol)
   Genes: HNEAP_RS09445

9. 5,10-Methylenetetrahydrofolate:3-methyl-2-oxobutanoate hydroxymethyltransferase, EC 2.1.2.11
   H2O + 3-Methyl-2-oxobutanoate + 5-10-Methylenetetrahydrofolate <-> Tetrahydrofolate + 2-Dehydropantoate  (cytosol)
   Genes: HNEAP_RS05690

10. 2,3-Dihydroxy-3-methylbutanoate:NADP+ oxidoreductase (isomerizing), EC 1.1.1.86
   NADPH + H+ + ALCTT <-> NADP + 2,3-Dihydroxy-isovalerate  (cytosol)
   Genes: HNEAP_RS09445

11. 2,3-Dihydroxy-3-methylbutanoate hydro-lyase, EC 4.2.1.9
   2,3-Dihydroxy-isovalerate -> H2O + 3-Methyl-2-oxobutanoate  (cytosol)
   Genes: HNEAP_RS05795

Genes: HNEAP_RS00860, HNEAP_RS05795, HNEAP_RS07925, HNEAP_RS07800, HNEAP_RS06935, HNEAP_RS01505, HNEAP_RS09445, HNEAP_RS05690

Subsystem: Pantothenate and CoA biosynthesis